Pyrimidine metabolism in Holdemanella biformis (metagenomic species pangenome msp_0648)
Subsystem of Gut microbiome atlas model msp_0648, a genome-scale metabolic model of Holdemanella biformis (metagenomic species pangenome msp_0648). It holds 44 reactions.
The model file names no subsystems; reactions are grouped by the subsystem or pathway that their identifiers have in BiGG, VMH, KEGG or MetaCyc, so a group may be only a fragment of its pathway.

reaction | equation | compartment | EC | gene rule | PMID
Cytidine-5'-monophosphate phosphoribo(deoxyribo)hydrolase | H2O + CMP ⇌ ribose-5-phosphate + Cytosine | cytosol | 3.2.2.10 | - | -
Uracil hydro-lyase (adding D-ribose 5-phosphate) | Uracil + ribose-5-phosphate → H2O + Pseudouridine 5'-phosphate | cytosol | 4.2.1.70 | - | -
Cytosine aminohydrolase | H2O + H+ + Cytosine → NH3 + Uracil | cytosol | 3.5.4.1 | - | -
UMP:pyrophosphate phosphoribosyltransferase | Uracil + PRPP → PPi + UMP | cytosol | 2.4.2.9 | - | -
ATP:nucleoside-phosphate phosphotransferase | ATP + UMP ⇌ ADP + UDP | cytosol | 2.7.4.4, 2.7.4.14, 2.7.4.22, 2.7.4.- | - | -
Uridine 5'-monophosphate phosphohydrolase | H2O + UMP → Phosphate + H+ + Uridine | cytosol | 3.1.3.5, 3.1.3.5 | - | -
ATP:uridine 5'-phosphotransferase | ATP + Uridine → ADP + UMP | cytosol | 2.7.1.48 | - | -
Orotidine-5'-phosphate carboxy-lyase | H+ + Orotidylic acid ⇌ CO2 + UMP | cytosol | 4.1.1.23 | - | -
UTP:uridine 5'-phosphotransferase | UTP + Uridine → UDP + UMP | cytosol | 2.7.1.48 | - | -
GTP:uridine 5'-phosphotransferase | GTP + Uridine → GDP + UMP | cytosol | 2.7.1.48 | - | -
ITP:uridine 5'-phosphotransferase | ITP + Uridine → IDP + UMP | cytosol | 2.7.1.48 | - | -
Uridine:orthophosphate ribosyltransferase | Phosphate + H+ + Uridine ⇌ Uracil + Ribose 1-phosphate | cytosol | 2.4.2.2, 2.4.2.3 | - | -
deoxyuridine:orthophosphate 2-deoxy-D-ribosyltransferase | Phosphate + H+ + Deoxyuridine ⇌ Uracil + deoxyribose-1-phosphate | cytosol | 2.4.2.1, 2.4.2.4, 2.4.2.23, 2.4.2.2 | - | -
dGTP:uridine 5'-phosphotransferase | dGTP + Uridine → UMP + dGDP | cytosol | 2.7.1.48 | - | -
dUTP:uridine 5'-phosphotransferase | Uridine + dUTP → UMP + dUDP | cytosol | 2.7.1.48 | - | -
ATP:dTMP phosphotransferase | ATP + dUMP ⇌ ADP + dUDP | cytosol | 2.7.4.4, 2.7.4.9 | - | -
Cytidine-5'-monophosphate phosphohydrolase | H2O + CMP → Phosphate + H+ + Cytidine | cytosol | 3.1.3.5, 3.1.3.5 | - | -
ATP:cytidine 5'-phosphotransferase | ATP + Cytidine → ADP + CMP | cytosol | 2.7.1.48 | - | -
UTP:cytidine 5'-phosphotransferase | UTP + Cytidine → UDP + CMP | cytosol | 2.7.1.48 | - | -
GTP:cytidine 5'-phosphotransferase | GTP + Cytidine → GDP + CMP | cytosol | 2.7.1.48 | - | -
ITP:cytidine 5'-phosphotransferase | ITP + Cytidine → CMP + IDP | cytosol | 2.7.1.48 | - | -
dGTP:cytidine 5'-phosphotransferase | dGTP + Cytidine → CMP + dGDP | cytosol | 2.7.1.48 | - | -
dUTP:cytidine 5'-phosphotransferase | dUTP + Cytidine → CMP + dUDP | cytosol | 2.7.1.48 | - | -
ATP:CMP phosphotransferase | ATP + CMP ⇌ ADP + CDP | cytosol | 2.7.4.14 | - | -
Carbon-dioxide:L-glutamine amido-ligase (ADP-forming, | H2O + 2 ATP + L-Glutamine + H2CO3 → 2 ADP + Phosphate + L-Glutamate + H+ + Carbamoylphosphate | cytosol | 6.3.5.5 | - | -
Carbamoyl-phosphate:L-aspartate carbamoyltransferase | L-Aspartate + Carbamoylphosphate → Phosphate + 2 H+ + N-Carbamoyl-L-aspartate | cytosol | 2.1.3.2 | - | -
(S)-Dihydroorotate amidohydrolase | H2O + S-Dihydroorotate ⇌ H+ + N-Carbamoyl-L-aspartate | cytosol | 3.5.2.3 | - | -
5-Methylcytosine aminohydrolase | H2O + H+ + 5-Methylcytosine → NH3 + Thymine | cytosol | 3.5.4.1 | - | -
(S)-Dihydroorotate:(acceptor) oxidoreductase | NADH + H+ + Orotate → NAD + S-Dihydroorotate | cytosol | 1.3.1.14, 1.3.99.11, 1.3.3.2 | - | -
ATP:dTMP phosphotransferase | ATP + dTMP ⇌ ADP + dTDP | cytosol | 2.7.4.12, 2.7.4.9 | - | -
ATP:pseudouridine 5'-phosphotransferase | ATP + Pseudouridine → ADP + Pseudouridine 5'-phosphate | cytosol | 2.7.1.83 | - | -
2',3'-Cyclic UMP 3'-nucleotidohydrolase | H2O + 2',3'-Cyclic UMP → 3'-UMP | cytosol | 3.1.4.16 | - | -
Uridine 3'-monophosphate phosphohydrolase | H2O + 3'-UMP → Phosphate + H+ + Uridine | cytosol | 3.1.3.6 | - | -
2',3'-Cyclic CMP 3'-nucleotidohydrolase | H2O + 2',3'-Cyclic CMP → 3'-CMP | cytosol | 3.1.4.16 | - | -
Cytidine 3'-phosphate phosphohydrolase | H2O + 3'-CMP → Phosphate + H+ + Cytidine | cytosol | 3.1.3.6 | - | -
TRDR | NADP + trdrd → NADPH + H+ + trdox | cytosol | 1.6.4.5, 1.8.1.9 | - | -
2'-Deoxyuridine 5'-diphosphate:oxidized-thioredoxin | UDP + trdrd → H2O + dUDP + trdox | cytosol | 1.17.4.1 | - | -
CTP aminohydrolase | H2O + CTP + H+ → NH3 + UTP | cytosol | 3.5.4.13 | - | -
UTP:ammonia ligase(ADP-forming) | ATP + NH3 + UTP ⇌ ADP + Phosphate + CTP + 2 H+ | cytosol | 6.3.4.2 | - | -
UTP:ammonia ligase(ADP-forming) | H2O + ATP + L-Glutamine + UTP → ADP + Phosphate + L-Glutamate + CTP + 2 H+ | cytosol | 6.3.4.2 | - | -
Ribonucleotide reductase: UTP | UTP + trdrd → H2O + dUTP + trdox | cytosol | 1.17.4.2 | - | -
dUTP nucleotidohydrolase | H2O + dUTP → PPi + dUMP | cytosol | 3.6.1.19, 3.6.1.23 | - | -
5'-nucleotidase (dUMP) | H2O + dUMP → Phosphate + H+ + Deoxyuridine | cytosol | 3.1.3.5, 3.1.3.5 | - | -
ATP:deoxyuridine 5'-phosphotransferase | ATP + Deoxyuridine → ADP + dUMP | cytosol | 2.7.1.21 | - | -